One subsystem of Lactobacillus paracollinoides strain TMW 1.1995 (Tjmoutinho/Lactobacillus), a genome-scale metabolic model of Secundilactobacillus paracollinoides: 21 reactions and 42 genes.
The model file names no subsystems; reactions are grouped by the subsystem or pathway that their identifiers have in BiGG, VMH, KEGG or MetaCyc, so a group may be only a fragment of its pathway.

- Oxaloacetate + ITP ⇌ CO2 + Phosphoenolpyruvate + IDP in the cytosol. ITP:oxaloacetate carboxy-lyase (adding ITP; phosphoenolpyruvate-forming) (EC 4.1.1.32), encoded by 240427_._21_._peg_._2903.
- ATP + Pyruvate ⇌ ADP + Phosphoenolpyruvate + H+ in the cytosol. ATP:pyruvate 2-O-phosphotransferase (EC 2.7.1.40), encoded by 240427_._21_._peg_._2708.
- 2-Phospho-D-glycerate ⇌ H2O + Phosphoenolpyruvate in the cytosol. 2-phospho-D-glycerate hydro-lyase (phosphoenolpyruvate-forming) (EC 4.2.1.11), encoded by (240427_._21_._peg_._1224 or 240427_._21_._peg_._2240 or 240427_._21_._peg_._3366) or 240427_._21_._peg_._476.
- H2O + Salicin-6P → beta-D-Glucose 6-phosphate + Saligenin in the cytosol. Salicin 6-phosphate glucohydrolase (EC 3.2.1.86), encoded by 240427_._21_._peg_._1544 or 240427_._21_._peg_._1544.
- beta-D-Glucose 6-phosphate ⇌ D-fructose-6-phosphate in the cytosol. beta-D-Glucose 6-phosphate ketol-isomerase (EC 5.3.1.9), encoded by 240427_._21_._peg_._2301 or 240427_._21_._peg_._2767 or 240427_._21_._peg_._2768.
- ATP + beta-D-Glucose ⇌ ADP + H+ + beta-D-Glucose 6-phosphate in the cytosol. ATP:beta-D-glucose 6-phosphotransferase (EC 2.7.1.1, 2.7.1.2), encoded by 240427_._21_._peg_._2947.
- D-glucose-6-phosphate ⇌ beta-D-Glucose 6-phosphate in the cytosol. alpha-D-Glucose 6-phosphate ketol-isomerase (EC 5.1.3.15, 5.3.1.9), encoded by 240427_._21_._peg_._2301 or 240427_._21_._peg_._2767 or 240427_._21_._peg_._2768.
- NAD + Phosphate + Glyceraldehyde3-phosphate ⇌ NADH + H+ + 1,3-Bisphospho-D-glycerate in the cytosol. D-Glyceraldehyde-3-phosphate:NAD+ oxidoreductase(phosphorylating) (EC 1.2.1.12, 1.2.1.59), encoded by 240427_._21_._peg_._2237.
- ATP + 3-Phosphoglycerate ⇌ ADP + 1,3-Bisphospho-D-glycerate in the cytosol. ATP:3-phospho-D-glycerate 1-phosphotransferase (EC 2.7.2.3), encoded by 240427_._21_._peg_._2238.
- Oxaloacetate + GTP → CO2 + GDP + Phosphoenolpyruvate in the cytosol. GTP:oxaloacetate carboxy-lyase (adding GTP;phosphoenolpyruvate-forming) (EC 4.1.1.32), encoded by 240427_._21_._peg_._2903.
- NAD + L-Lactate ⇌ NADH + Pyruvate + H+ in the cytosol. (S)-Lactate:NAD+ oxidoreductase (EC 1.1.1.27), encoded by (240427_._21_._peg_._1310 or 240427_._21_._peg_._416 or 240427_._21_._peg_._97) or (240427_._21_._peg_._1310 or 240427_._21_._peg_._416 or 240427_._21_._peg_._97).
- Pyruvate + TPP + H+ → CO2 + 2-Hydroxyethyl-ThPP in the cytosol. pyruvate:thiamin diphosphate acetaldehydetransferase (decarboxylating) (EC 1.2.4.1, 2.2.1.6, 4.1.1.1), encoded by 240427_._21_._peg_._1067 or 240427_._21_._peg_._3294 or (240427_._21_._peg_._2466 and 240427_._21_._peg_._2467).
- Lipoamide + 2-Hydroxyethyl-ThPP ⇌ TPP + S-Acetyldihydrolipoamide in the cytosol. 2-(alpha-Hydroxyethyl)thiamine diphosphate:lipoamide (EC 1.2.4.1), encoded by 240427_._21_._peg_._2466 and 240427_._21_._peg_._2467.
- Acetyl-CoA + Dihydrolipoamide ⇌ CoA + S-Acetyldihydrolipoamide in the cytosol. acetyl-CoA:enzyme N6-(dihydrolipoyl)lysine S-acetyltransferase (EC 2.3.1.12), encoded by 240427_._21_._peg_._2468.
- Glyceraldehyde3-phosphate ⇌ Glycerone-phosphate in the cytosol. D-glyceraldehyde-3-phosphate aldose-ketose-isomerase (EC 5.3.1.1), encoded by 240427_._21_._peg_._2239.
- H2O + Arbutin-6P → Quinol + beta-D-Glucose 6-phosphate in the cytosol. Arbutin 6-phosphate glucohydrolase (EC 3.2.1.86), encoded by 240427_._21_._peg_._1544 or 240427_._21_._peg_._1544.
- 2-Phospho-D-glycerate ⇌ 3-Phosphoglycerate in the cytosol. 2-Phospho-D-glycerate 2,3-phosphomutase (EC 5.4.2.1, 5.4.2.11, 5.4.2.12), encoded by 240427_._21_._peg_._2143 or 240427_._21_._peg_._319.
- NAD + Ethanol ⇌ NADH + H+ + Acetaldehyde in the cytosol. Ethanol:NAD+ oxidoreductase (EC 1.1.1.1, 1.1.1.71), encoded by (240427_._21_._peg_._1111 or 240427_._21_._peg_._1122 or 240427_._21_._peg_._1637 or 240427_._21_._peg_._2286 or 240427_._21_._peg_._2622 or 240427_._21_._peg_._2677 or 240427_._21_._peg_._2742 or 240427_._21_._peg_._2968 or 240427_._21_._peg_._791) or (240427_._21_._peg_._1111 or 240427_._21_._peg_._1122 or 240427_._21_._peg_._1637 or 240427_._21_._peg_._2286 or 240427_._21_._peg_._2622 or 240427_._21_._peg_._2677 or 240427_._21_._peg_._2742 or 240427_._21_._peg_._2968 or 240427_._21_._peg_._791).
- H2O + NAD + Acetaldehyde → NADH + Acetate + 2 H+ in the cytosol. Acetaldehyde:NAD+ oxidoreductase (EC 1.2.1.3, 1.2.1.5), encoded by 240427_._21_._peg_._897 or 240427_._21_._peg_._898.
- Glucose-1-phosphate ⇌ D-glucose-6-phosphate in the cytosol. alpha-D-Glucose 1-phosphate 1,6-phosphomutase (EC 5.4.2.2, 5.4.2.5), encoded by 240427_._21_._peg_._1864 or (240427_._21_._peg_._1849 or 240427_._21_._peg_._3032 or 240427_._21_._peg_._3303).
- D-Glucose ⇌ beta-D-Glucose in the cytosol. D-glucose 1-epimerase (EC 5.1.3.3), encoded by 240427_._21_._peg_._1625 or 240427_._21_._peg_._3304 or 240427_._21_._peg_._506.

Subsystem: Glycolysis / Gluconeogenesis